# Metabolic pathways - Aureimonas altamirensis (part 3 of 6)
KEGG pathway aalm01100
Organism: Aureimonas altamirensis (Prokaryotes > Bacteria > Alphaproteobacteria > Aureimonas)
The steps and any description are KEGG's general ones. This genome's genes are matched to them by orthology.
Only part of this genome's gene assignments is listed here.

## KDO2-lipid A biosynthesis, Raetz pathway, LpxL-LpxM type (module M00060, partly present)
7) 2,3,2'3'-Tetrakis(3-hydroxytetradecanoyl)-D-glucosaminyl-1,6-beta-D-glucosamine 1,4'-bisphosphate <=> 3-Deoxy-D-manno-octulosonyl-lipid IV(A). 2,3,2'3'-Tetrakis(3-hydroxytetradecanoyl)-D-glucosaminyl-1,6-beta-D-glucosamine 1,4'-bisphosphate + CMP-3-deoxy-D-manno-octulosonate <=> 3-Deoxy-D-manno-octulosonyl-lipid IV(A) + CMP (R04658, EC 2.4.99.12). Catalysed by 3-deoxy-D-manno-octulosonic-acid transferase: waaA (LUX29_07680).
8) 3-Deoxy-D-manno-octulosonyl-lipid IV(A) <=> KDO2-lipid IVA. 3-Deoxy-D-manno-octulosonyl-lipid IV(A) + CMP-3-deoxy-D-manno-octulosonate <=> KDO2-lipid IVA + CMP (R05074, EC 2.4.99.13). Catalysed by 3-deoxy-D-manno-octulosonic-acid transferase: waaA.
9) KDO2-lipid IVA <=> Lauroyl-KDO2-lipid IV(A). Dodecanoyl-[acyl-carrier protein] + KDO2-lipid IVA <=> Lauroyl-KDO2-lipid IV(A) + Acyl-carrier protein (R05146, EC 2.3.1.241). Catalysed by Kdo2-lipid IVA lauroyltransferase/acyltransferase: LUX29_18870.
10) Lauroyl-KDO2-lipid IV(A) <=> KDO2-lipid A. Reaction R05075.

## Cobalamin biosynthesis, cobyrinate a,c-diamide => cobalamin (module M00122, partly present)
1) Cob(II)yrinate a,c diamide <=> Adenosyl cobyrinate a,c diamide. 2 ATP + 2 Cob(II)yrinate a,c diamide + [Reduced NADPH---hemoprotein reductase] <=> 2 Triphosphate + 2 Adenosyl cobyrinate a,c diamide + [Oxidized NADPH---hemoprotein reductase] (R12184, EC 2.5.1.17). Catalysed by cob(I)alamin adenosyltransferase: cobO (LUX29_21855).
2) Adenosyl cobyrinate a,c diamide <=> Adenosyl cobyrinate hexaamide. Reaction R05225.
3) Adenosyl cobyrinate hexaamide <=> Adenosyl cobinamide. ATP + Adenosyl cobyrinate hexaamide + (R)-1-Aminopropan-2-ol <=> ADP + Orthophosphate + Adenosyl cobinamide (R07302, EC 6.3.1.10). Catalysed by cobalamin biosynthesis protein CobC: cobD (LUX29_21770); adenosylcobinamide-phosphate synthase: cbiB (LUX29_21765).
4) Adenosyl cobinamide <=> Adenosyl cobinamide phosphate. Adenosyl cobinamide + ATP <=> Adenosyl cobinamide phosphate + ADP (R05221, EC 2.7.1.156). Catalysed by adenosylcobinamide kinase / adenosylcobinamide-phosphate guanylyltransferase: cobU (LUX29_21840). Alternatively: Adenosyl cobinamide + GTP <=> Adenosyl cobinamide phosphate + GDP (R06558, EC 2.7.1.156). Catalysed by adenosylcobinamide kinase / adenosylcobinamide-phosphate guanylyltransferase: cobU.
- Alternative to steps 3-4: Adenosyl cobyrinate hexaamide <=> Adenosyl cobinamide phosphate. Adenosyl cobyrinate hexaamide + D-1-Aminopropan-2-ol O-phosphate + ATP <=> Adenosyl cobinamide phosphate + ADP + Orthophosphate (R06529, EC 6.3.1.10). Catalysed by cobalamin biosynthesis protein CobC: cobD; adenosylcobinamide-phosphate synthase: cbiB.
5) Adenosyl cobinamide phosphate <=> Adenosine-GDP-cobinamide. Adenosyl cobinamide phosphate + GTP <=> Adenosine-GDP-cobinamide + Diphosphate (R05222, EC 2.7.7.62). Catalysed by adenosylcobinamide kinase / adenosylcobinamide-phosphate guanylyltransferase: cobU.
6) New starting compound: Dimethylbenzimidazole <=> N1-(5-Phospho-alpha-D-ribosyl)-5,6-dimethylbenzimidazole. Nicotinate D-ribonucleotide + Dimethylbenzimidazole <=> Nicotinate + N1-(5-Phospho-alpha-D-ribosyl)-5,6-dimethylbenzimidazole + H+ (R04148, EC 2.4.2.21). Catalysed by nicotinate-nucleotide--dimethylbenzimidazole phosphoribosyltransferase: cobT (LUX29_21755).
7) N1-(5-Phospho-alpha-D-ribosyl)-5,6-dimethylbenzimidazole <=> alpha-Ribazole. Reaction R04594.
8) Adenosine-GDP-cobinamide + alpha-Ribazole <=> Cobamide coenzyme. Cobamide coenzyme + GMP <=> Adenosine-GDP-cobinamide + alpha-Ribazole (R05223, EC 2.7.8.26). Catalysed by adenosylcobinamide-GDP ribazoletransferase: cobS (LUX29_21760).

## Cobalamin biosynthesis, aerobic, uroporphyrinogen III => precorrin 2 => cobyrinate a,c-diamide (module M00925, partly present)
1) Uroporphyrinogen III <=> Precorrin 2. 2 S-Adenosyl-L-methionine + Uroporphyrinogen III <=> 2 S-Adenosyl-L-homocysteine + Precorrin 2 (R03194, EC 2.1.1.107). Catalysed by uroporphyrin-III C-methyltransferase / precorrin-2 dehydrogenase / sirohydrochlorin ferrochelatase: cysG (LUX29_16590).
2) Precorrin 2 <=> Precorrin 3A. S-Adenosyl-L-methionine + Precorrin 2 <=> S-Adenosyl-L-homocysteine + Precorrin 3A + H+ (R03948, EC 2.1.1.130). Catalysed by precorrin-2/cobalt-factor-2 C20-methyltransferase: cobI (LUX29_21795).
3) Precorrin 3A <=> Precorrin 3B. Reaction R05217.
4) Precorrin 3B <=> Precorrin 4. S-Adenosyl-L-methionine + Precorrin 3B <=> S-Adenosyl-L-homocysteine + Precorrin 4 (R05180, EC 2.1.1.131). Catalysed by cobalt-precorrin 5A hydrolase / cobalt-factor III methyltransferase / precorrin-3B C17-methyltransferase: cobJ (LUX29_21790).
5) Precorrin 4 <=> Precorrin 5. S-Adenosyl-L-methionine + Precorrin 4 <=> S-Adenosyl-L-homocysteine + Precorrin 5 (R05181, EC 2.1.1.133). Catalysed by precorrin-4/cobalt-precorrin-4 C11-methyltransferase: cobM (LUX29_21785).
6) Precorrin 5 <=> Precorrin 6X. Precorrin 6X + Acetate + S-Adenosyl-L-homocysteine <=> Precorrin 5 + S-Adenosyl-L-methionine + H2O (R05219, EC 2.1.1.152). Catalysed by precorrin-6A synthase: cobF (LUX29_02440).
7) Precorrin 6X <=> Precorrin 6Y. Reaction R05150.
8) Precorrin 6Y <=> Precorrin 8X. 2 S-Adenosyl-L-methionine + Precorrin 6Y <=> 2 S-Adenosyl-L-homocysteine + Precorrin 8X + CO2 (R05149, EC 2.1.1.132). Catalysed by precorrin-6B C5,15-methyltransferase / cobalt-precorrin-6B C5,C15-methyltransferase: cbiE (LUX29_21800).
9) Precorrin 8X <=> Hydrogenobyrinate. Reaction R05177.
10) Hydrogenobyrinate <=> Hydrogenobyrinate a,c diamide. Hydrogenobyrinate + 2 L-Glutamine + 2 ATP + 2 H2O <=> Hydrogenobyrinate a,c diamide + 2 Orthophosphate + 2 L-Glutamate + 2 ADP (R05224, EC 6.3.5.9). Catalysed by cobyrinic acid a,c-diamide synthase: LUX29_21775.
11) Hydrogenobyrinate a,c diamide <=> Cob(II)yrinate a,c diamide. Hydrogenobyrinate a,c diamide + Cobalt ion + ATP + H2O <=> Cob(II)yrinate a,c diamide + Orthophosphate + ADP + H+ (R05227, EC 6.6.1.2). Catalysed by cobaltochelatase CobN: cobN (LUX29_21850); cobaltochelatase CobS: cobS (LUX29_04840); cobaltochelatase CobT: cobT (LUX29_04835).

## Heme biosynthesis, plants and bacteria, glutamate => heme (module M00121, partly present)
1) L-Glutamate <=> L-Glutamyl-tRNA(Glu). tRNA(Glu) + L-Glutamate + ATP <=> L-Glutamyl-tRNA(Glu) + Diphosphate + AMP (R05578, EC 6.1.1.17). Catalysed by glutamyl-tRNA synthetase: gltX (LUX29_15870).
2) L-Glutamyl-tRNA(Glu) <=> (S)-4-Amino-5-oxopentanoate. Reaction R04109.
3) (S)-4-Amino-5-oxopentanoate <=> 5-Aminolevulinate. Reaction R02272.
4) 5-Aminolevulinate <=> Porphobilinogen. 2 5-Aminolevulinate <=> Porphobilinogen + 2 H2O (R00036, EC 4.2.1.24). Catalysed by porphobilinogen synthase: hemB (LUX29_11660).
5) Porphobilinogen <=> Hydroxymethylbilane. 4 Porphobilinogen + H2O <=> Hydroxymethylbilane + 4 Ammonia (R00084, EC 2.5.1.61). Catalysed by hydroxymethylbilane synthase: hemC (LUX29_05060).
6) Hydroxymethylbilane <=> Uroporphyrinogen III. Reaction R03165.
7) Uroporphyrinogen III <=> Coproporphyrinogen III. Uroporphyrinogen III <=> Coproporphyrinogen III + 4 CO2 (R03197, EC 4.1.1.37). Catalysed by uroporphyrinogen decarboxylase: hemE (LUX29_02705).
8) Coproporphyrinogen III <=> Protoporphyrinogen IX. Coproporphyrinogen III + Oxygen <=> Protoporphyrinogen IX + 2 CO2 + 2 H2O (R03220, EC 1.3.3.3). Catalysed by coproporphyrinogen III oxidase: hemF (LUX29_04965). Alternatively: Coproporphyrinogen III + 2 S-Adenosyl-L-methionine <=> Protoporphyrinogen IX + 2 CO2 + 2 L-Methionine + 2 5'-Deoxyadenosine (R06895, EC 1.3.98.3). Catalysed by oxygen-independent coproporphyrinogen III oxidase: hemN (LUX29_22230).
9) Protoporphyrinogen IX <=> Protoporphyrin. Reaction R03222 or R09489 or R12605.
10) Protoporphyrin <=> Heme. Protoporphyrin + Fe2+ <=> Heme + 2 H+ (R00310, EC 4.98.1.1). Catalysed by protoporphyrin/coproporphyrin ferrochelatase: hemH (LUX29_11090).

## C5 isoprenoid biosynthesis, non-mevalonate pathway (module M00096, partly present)
1) D-Glyceraldehyde 3-phosphate + Pyruvate <=> 1-Deoxy-D-xylulose 5-phosphate. Pyruvate + D-Glyceraldehyde 3-phosphate <=> 1-Deoxy-D-xylulose 5-phosphate + CO2 (R05636, EC 2.2.1.7). Catalysed by 1-deoxy-D-xylulose-5-phosphate synthase: dxs (LUX29_09270).
2) 1-Deoxy-D-xylulose 5-phosphate <=> 2-C-Methyl-D-erythritol 4-phosphate. Reaction R05688.
3) 2-C-Methyl-D-erythritol 4-phosphate <=> 4-(Cytidine 5'-diphospho)-2-C-methyl-D-erythritol. 2-C-Methyl-D-erythritol 4-phosphate + CTP <=> 4-(Cytidine 5'-diphospho)-2-C-methyl-D-erythritol + Diphosphate (R05633, EC 2.7.7.60). Catalysed by 2-C-methyl-D-erythritol 4-phosphate cytidylyltransferase / 2-C-methyl-D-erythritol 2,4-cyclodiphosphate synthase: LUX29_14840.
4) 4-(Cytidine 5'-diphospho)-2-C-methyl-D-erythritol <=> 2-Phospho-4-(cytidine 5'-diphospho)-2-C-methyl-D-erythritol. Reaction R05634.
5) 2-Phospho-4-(cytidine 5'-diphospho)-2-C-methyl-D-erythritol <=> 2-C-Methyl-D-erythritol 2,4-cyclodiphosphate. 2-Phospho-4-(cytidine 5'-diphospho)-2-C-methyl-D-erythritol <=> 2-C-Methyl-D-erythritol 2,4-cyclodiphosphate + CMP (R05637, EC 4.6.1.12). Catalysed by 2-C-methyl-D-erythritol 4-phosphate cytidylyltransferase / 2-C-methyl-D-erythritol 2,4-cyclodiphosphate synthase: LUX29_14840.
6) 2-C-Methyl-D-erythritol 2,4-cyclodiphosphate <=> 1-Hydroxy-2-methyl-2-butenyl 4-diphosphate. 2-C-Methyl-D-erythritol 2,4-cyclodiphosphate + 2 Reduced ferredoxin <=> 1-Hydroxy-2-methyl-2-butenyl 4-diphosphate + H2O + 2 Oxidized ferredoxin (R08689, EC 1.17.7.1). Catalysed by (E)-4-hydroxy-3-methylbut-2-enyl-diphosphate synthase: ispG (LUX29_20795). Alternatively: 1-Hydroxy-2-methyl-2-butenyl 4-diphosphate + H2O + Oxidized flavodoxin <=> 2-C-Methyl-D-erythritol 2,4-cyclodiphosphate + Reduced flavodoxin (R10859, EC 1.17.7.3). Catalysed by (E)-4-hydroxy-3-methylbut-2-enyl-diphosphate synthase: ispG.
7) 1-Hydroxy-2-methyl-2-butenyl 4-diphosphate <=> Isopentenyl diphosphate. 1-Hydroxy-2-methyl-2-butenyl 4-diphosphate + 2 Reduced ferredoxin + 2 H+ <=> Isopentenyl diphosphate + 2 Oxidized ferredoxin + H2O (R05884, EC 1.17.7.4). Catalysed by 4-hydroxy-3-methylbut-2-en-1-yl diphosphate reductase: ispH (LUX29_09370).
8) Isopentenyl diphosphate <=> Dimethylallyl diphosphate (R01123, EC 5.3.3.2). Catalysed by isopentenyl-diphosphate Delta-isomerase: fni (LUX29_07855).

## Pimeloyl-ACP biosynthesis, BioC-BioH pathway, malonyl-ACP => pimeloyl-ACP (module M00572, partly present)
1) Malonyl-[acyl-carrier protein] <=> Malonyl-[acp] methyl ester. Reaction R09543.
2) Malonyl-[acp] methyl ester <=> 3-Ketoglutaryl-[acp] methyl ester. Malonyl-[acp] methyl ester + Malonyl-[acyl-carrier protein] <=> 3-Ketoglutaryl-[acp] methyl ester + CO2 + Acyl-carrier protein (R10115, EC 2.3.1.41). Catalysed by 3-oxoacyl-[acyl-carrier-protein] synthase I: fabB.
3) 3-Ketoglutaryl-[acp] methyl ester <=> 3-Hydroxyglutaryl-[acp] methyl ester. Reaction R10116.
4) 3-Hydroxyglutaryl-[acp] methyl ester <=> Enoylglutaryl-[acp] methyl ester. 3-Hydroxyglutaryl-[acp] methyl ester <=> Enoylglutaryl-[acp] methyl ester + H2O (R10117, EC 4.2.1.59). Catalysed by 3-hydroxyacyl-[acyl-carrier-protein] dehydratase: fabZ.
5) Enoylglutaryl-[acp] methyl ester <=> Glutaryl-[acp] methyl ester. Enoylglutaryl-[acp] methyl ester + NADPH + H+ <=> Glutaryl-[acp] methyl ester + NADP+ (R10118, EC 1.3.1.10). Catalysed by enoyl-[acyl-carrier protein] reductase I: fabI.
6) Glutaryl-[acp] methyl ester <=> 3-Ketopimeloyl-[acp] methyl ester. Glutaryl-[acp] methyl ester + Malonyl-[acyl-carrier protein] <=> 3-Ketopimeloyl-[acp] methyl ester + CO2 + Acyl-carrier protein (R10119, EC 2.3.1.41). Catalysed by 3-oxoacyl-[acyl-carrier-protein] synthase I: fabB.
7) 3-Ketopimeloyl-[acp] methyl ester <=> 3-Hydroxypimeloyl-[acp] methyl ester. Reaction R10120.
8) 3-Hydroxypimeloyl-[acp] methyl ester <=> Enoylpimeloyl-[acp] methyl ester. 3-Hydroxypimeloyl-[acp] methyl ester <=> Enoylpimeloyl-[acp] methyl ester + H2O (R10121, EC 4.2.1.59). Catalysed by 3-hydroxyacyl-[acyl-carrier-protein] dehydratase: fabZ.
9) Enoylpimeloyl-[acp] methyl ester <=> Pimeloyl-[acyl-carrier protein] methyl ester. Enoylpimeloyl-[acp] methyl ester + NADPH + H+ <=> Pimeloyl-[acyl-carrier protein] methyl ester + NADP+ (R10122, EC 1.3.1.10). Catalysed by enoyl-[acyl-carrier protein] reductase I: fabI.
10) Pimeloyl-[acyl-carrier protein] methyl ester <=> Pimeloyl-[acyl-carrier protein]. Reaction R09725.

## Methylcitrate cycle (module M00982, partly present)
1) Oxaloacetate + Propanoyl-CoA <=> 2-Methylcitrate. Reaction R00931.
2) 2-Methylcitrate <=> 2-Methyl-trans-aconitate. Reaction R11263.
3) 2-Methyl-trans-aconitate <=> (Z)-But-2-ene-1,2,3-tricarboxylate. Reaction R11264.
4) (Z)-But-2-ene-1,2,3-tricarboxylate <=> (2S,3R)-3-Hydroxybutane-1,2,3-tricarboxylate. (2S,3R)-3-Hydroxybutane-1,2,3-tricarboxylate <=> (Z)-But-2-ene-1,2,3-tricarboxylate + H2O (R04425, EC 4.2.1.99). Catalysed by aconitate hydratase A / 2-methylisocitrate dehydratase: acnA.
5) (2S,3R)-3-Hydroxybutane-1,2,3-tricarboxylate <=> Succinate. (2S,3R)-3-Hydroxybutane-1,2,3-tricarboxylate <=> Pyruvate + Succinate (R00409, EC 4.1.3.30). Catalysed by isocitrate/methylisocitrate lyase: aceA; methylisocitrate lyase: prpB (LUX29_08150).
6) Succinate <=> Fumarate. Reaction R02164 (LUX29_05440, sdhC, sdhD), as in step 8 of module M00009.
7) Fumarate <=> (S)-Malate. Reaction R01082 (LUX29_18390, fumC), as in step 9 of module M00009.
8) (S)-Malate <=> Oxaloacetate. Reaction R00342 (mdh), as in step 6 of module M00012. Alternatively: Reaction R00361 (mqo), as in step 10 of module M00009.

## Ornithine biosynthesis, glutamate => ornithine (module M00028, partly present)
1) L-Glutamate <=> N-Acetyl-L-glutamate. Acetyl-CoA + L-Glutamate <=> CoA + N-Acetyl-L-glutamate (R00259, EC 2.3.1.1). Catalysed by glutamate N-acetyltransferase / amino-acid N-acetyltransferase: argJ (LUX29_04910).
2) N-Acetyl-L-glutamate <=> N-Acetyl-L-glutamate 5-phosphate. ATP + N-Acetyl-L-glutamate <=> ADP + N-Acetyl-L-glutamate 5-phosphate (R02649, EC 2.7.2.8). Catalysed by acetylglutamate kinase: argB (LUX29_08750).
3) N-Acetyl-L-glutamate 5-phosphate <=> N-Acetyl-L-glutamate 5-semialdehyde. N-Acetyl-L-glutamate 5-semialdehyde + Orthophosphate + NADP+ <=> N-Acetyl-L-glutamate 5-phosphate + NADPH + H+ (R03443, EC 1.2.1.38). Catalysed by N-acetyl-gamma-glutamyl-phosphate reductase: argC (LUX29_16500).
4) N-Acetyl-L-glutamate 5-semialdehyde <=> N-Acetylornithine. Reaction R02283.
5) N-Acetylornithine <=> L-Ornithine. N-Acetylornithine + H2O <=> Acetate + L-Ornithine (R00669, EC 3.5.1.16). Catalysed by acetylornithine deacetylase: argE (LUX29_01675), LUX29_11865. Alternatively: N-Acetylornithine + L-Glutamate <=> L-Ornithine + N-Acetyl-L-glutamate (R02282, EC 2.3.1.35). Catalysed by glutamate N-acetyltransferase / amino-acid N-acetyltransferase: argJ.

## Leucine degradation, leucine => acetoacetate + acetyl-CoA (module M00036, partly present)
1) L-Leucine <=> 4-Methyl-2-oxopentanoate. L-Leucine + 2-Oxoglutarate <=> 4-Methyl-2-oxopentanoate + L-Glutamate (R01090, EC 2.6.1.42). Catalysed by branched-chain amino acid aminotransferase: LUX29_08360.
2) 4-Methyl-2-oxopentanoate + Enzyme N6-(lipoyl)lysine => [Dihydrolipoyllysine-residue (2-methylpropanoyl)transferase] S-(3-methylbutanoyl)dihydrolipoyllysine. Reaction R07601 then R07602.
3) [Dihydrolipoyllysine-residue (2-methylpropanoyl)transferase] S-(3-methylbutanoyl)dihydrolipoyllysine <=> 3-Methylbutanoyl-CoA + Enzyme N6-(dihydrolipoyl)lysine. Reaction R04097.
4) Enzyme N6-(dihydrolipoyl)lysine <=> Enzyme N6-(lipoyl)lysine. Reaction R07618 (lpdA), as in step 6 of module M00009.
5) From the product of step 3: 3-Methylbutanoyl-CoA <=> 3-Methylcrotonyl-CoA. Reaction R04095.
6) 3-Methylcrotonyl-CoA <=> 3-Methylglutaconyl-CoA. ATP + 3-Methylcrotonyl-CoA + HCO3- <=> ADP + Orthophosphate + 3-Methylglutaconyl-CoA (R04138, EC 6.4.1.4). Catalysed by 3-methylcrotonyl-CoA carboxylase alpha subunit: LUX29_03410; 3-methylcrotonyl-CoA carboxylase beta subunit: LUX29_03415.
7) 3-Methylglutaconyl-CoA <=> (S)-3-Hydroxy-3-methylglutaryl-CoA. (S)-3-Hydroxy-3-methylglutaryl-CoA <=> 3-Methylglutaconyl-CoA + H2O (R02085, EC 4.2.1.18). Catalysed by methylglutaconyl-CoA hydratase: LUX29_03400.
8) (S)-3-Hydroxy-3-methylglutaryl-CoA <=> Acetoacetate. (S)-3-Hydroxy-3-methylglutaryl-CoA <=> Acetyl-CoA + Acetoacetate (R01360, EC 4.1.3.4). Catalysed by hydroxymethylglutaryl-CoA lyase: LUX29_03405, LUX29_07330.

## Methionine biosynthesis, aspartate => homoserine => methionine (module M00017, partly present)
1) L-Aspartate <=> 4-Phospho-L-aspartate. Reaction R00480.
2) 4-Phospho-L-aspartate <=> L-Aspartate 4-semialdehyde. Reaction R02291.
3) L-Aspartate 4-semialdehyde <=> L-Homoserine. L-Homoserine + NAD+ <=> L-Aspartate 4-semialdehyde + NADH + H+ (R01773, EC 1.1.1.3). Catalysed by homoserine dehydrogenase: LUX29_01975. Alternatively: L-Homoserine + NADP+ <=> L-Aspartate 4-semialdehyde + NADPH + H+ (R01775, EC 1.1.1.3). Catalysed by homoserine dehydrogenase: LUX29_01975.
4) L-Homoserine <=> O-Succinyl-L-homoserine. Succinyl-CoA + L-Homoserine <=> CoA + O-Succinyl-L-homoserine (R01777, EC 2.3.1.46). Catalysed by homoserine O-acetyltransferase/O-succinyltransferase: LUX29_04790.
5) O-Succinyl-L-homoserine <=> L-Cystathionine. Reaction R03260.
6) From the product of step 3: L-Homoserine <=> O-Phospho-L-homoserine. Reaction R01771.
7) O-Phospho-L-homoserine <=> L-Cystathionine. Reaction R13363.
8) L-Cystathionine <=> L-Homocysteine. L-Cystathionine + H2O <=> L-Homocysteine + Ammonia + Pyruvate (R01286, EC 4.4.1.13). Catalysed by cysteine-S-conjugate beta-lyase: metC (LUX29_16470).
9) L-Homocysteine <=> L-Methionine. 5-Methyltetrahydrofolate + L-Homocysteine <=> Tetrahydrofolate + L-Methionine (R00946, EC 2.1.1.13). Catalysed by 5-methyltetrahydrofolate--homocysteine methyltransferase: metH (LUX29_08055).

## Siroheme biosynthesis, glutamyl-tRNA => siroheme (module M00846, partly present)
1) L-Glutamyl-tRNA(Glu) <=> (S)-4-Amino-5-oxopentanoate. Reaction R04109.
2) (S)-4-Amino-5-oxopentanoate <=> 5-Aminolevulinate. Reaction R02272.
3) 5-Aminolevulinate <=> Porphobilinogen. Reaction R00036 (hemB), as in step 4 of module M00121.
4) Porphobilinogen <=> Hydroxymethylbilane. Reaction R00084 (hemC), as in step 5 of module M00121.
5) Hydroxymethylbilane <=> Uroporphyrinogen III. Reaction R03165.
6) Uroporphyrinogen III <=> Precorrin 2. Reaction R03194 (cysG), as in step 1 of module M00925.
7) Precorrin 2 <=> Sirohydrochlorin. Precorrin 2 + NAD+ <=> Sirohydrochlorin + NADH + H+ (R03947, EC 1.3.1.76). Catalysed by uroporphyrin-III C-methyltransferase / precorrin-2 dehydrogenase / sirohydrochlorin ferrochelatase: cysG.
8) Sirohydrochlorin <=> Siroheme. Siroheme + 2 H+ <=> Fe2+ + Sirohydrochlorin (R02864, EC 4.99.1.4). Catalysed by uroporphyrin-III C-methyltransferase / precorrin-2 dehydrogenase / sirohydrochlorin ferrochelatase: cysG.

## Deoxyribonucleotide biosynthesis, ADP/GDP/CDP/UDP => dATP/dGTP/dCTP/dUTP (module M00053, partly present)
1) ADP <=> dADP. Reaction R02017.
2) dADP <=> dATP. ATP + dADP <=> ADP + dATP (R01137, EC 2.7.4.6). Catalysed by nucleoside-diphosphate kinase: ndk.
3) New starting compound: GDP <=> dGDP. Reaction R02019.
4) dGDP <=> dGTP. ATP + dGDP <=> ADP + dGTP (R01857, EC 2.7.4.6). Catalysed by nucleoside-diphosphate kinase: ndk.
5) New starting compound: CDP <=> dCDP. Reaction R02024.
6) dCDP <=> dCTP. ATP + dCDP <=> ADP + dCTP (R02326, EC 2.7.4.6). Catalysed by nucleoside-diphosphate kinase: ndk.
7) New starting compound: UDP <=> dUDP. Reaction R02018.
8) dUDP <=> dUTP. Reaction R02331 (ndk), as in step 2 of module M00938.

## Ketone body biosynthesis, acetyl-CoA => acetoacetate/3-hydroxybutyrate/acetone (module M00088, partly present)
1) Acetyl-CoA <=> Acetoacetyl-CoA. 2 Acetyl-CoA <=> CoA + Acetoacetyl-CoA (R00238, EC 2.3.1.9). Catalysed by acetyl-CoA C-acetyltransferase: LUX29_02620, LUX29_09235, LUX29_18770, LUX29_20765.
2) Acetoacetyl-CoA + Acetyl-CoA <=> (S)-3-Hydroxy-3-methylglutaryl-CoA. Reaction R01978.
3) (S)-3-Hydroxy-3-methylglutaryl-CoA <=> Acetoacetate + Acetyl-CoA. Reaction R01360 (LUX29_03405, LUX29_07330), as in step 8 of module M00036.
4) Acetoacetate <=> (R)-3-Hydroxybutanoate. (R)-3-Hydroxybutanoate + NAD+ <=> Acetoacetate + NADH + H+ (R01361, EC 1.1.1.30). Catalysed by 3-hydroxybutyrate dehydrogenase: LUX29_21875.
5) From the product of step 3: Acetoacetate <=> Acetone. Acetoacetate <=> Acetone + CO2 (R01366, EC 4.1.1.4). Catalysed by acetoacetate decarboxylase: LUX29_01500.

## Ornithine-ammonia cycle (module M00978, partly present)
1) Ammonia <=> L-Glutamine. ATP + L-Glutamate + Ammonia <=> ADP + Orthophosphate + L-Glutamine (R00253, EC 6.3.1.2). Catalysed by glutamine synthetase: LUX29_07180, glnA (LUX29_12005).
2) L-Glutamine <=> Carbamoyl phosphate. 2 ATP + L-Glutamine + HCO3- + H2O <=> 2 ADP + Orthophosphate + L-Glutamate + Carbamoyl phosphate (R00575, EC 6.3.5.5). Catalysed by carbamoyl-phosphate synthase large subunit: carB (LUX29_05955); carbamoyl-phosphate synthase small subunit: carA (LUX29_05960).
3) Carbamoyl phosphate <=> L-Citrulline. Carbamoyl phosphate + L-Ornithine <=> Orthophosphate + L-Citrulline (R01398, EC 2.1.3.3). Catalysed by ornithine carbamoyltransferase: argF (LUX29_09015).
4) L-Citrulline <=> N-(L-Arginino)succinate. ATP + L-Citrulline + L-Aspartate <=> AMP + Diphosphate + N-(L-Arginino)succinate (R01954, EC 6.3.4.5). Catalysed by argininosuccinate synthase: LUX29_05215.
5) N-(L-Arginino)succinate <=> L-Arginine. Reaction R01086.
6) L-Arginine <=> CO2 + Ammonia. Reaction R13308.

## GABA (gamma-Aminobutyrate) shunt (module M00027, partly present)
1) L-Glutamate <=> 4-Aminobutanoate. Reaction R00261.
2) 4-Aminobutanoate <=> Succinate semialdehyde. 4-Aminobutanoate + Pyruvate <=> Succinate semialdehyde + L-Alanine (R10178, EC 2.6.1.96). Catalysed by 4-aminobutyrate---pyruvate transaminase: LUX29_19545.
3) Succinate semialdehyde <=> Succinate. Succinate semialdehyde + NAD+ + H2O <=> Succinate + NADH + H+ (R00713, EC 1.2.1.16). Catalysed by succinate-semialdehyde dehydrogenase / glutarate-semialdehyde dehydrogenase: LUX29_00515, LUX29_01655, LUX29_04295, LUX29_12500, LUX29_13195, LUX29_13480. Alternatively: Succinate semialdehyde + NADP+ + H2O <=> Succinate + NADPH + H+ (R00714, EC 1.2.1.16, 1.2.1.79). Catalysed by succinate-semialdehyde dehydrogenase / glutarate-semialdehyde dehydrogenase: LUX29_00515, LUX29_01655, LUX29_04295, LUX29_12500, LUX29_13195, LUX29_13480.

## Pyrimidine ribonucleotide biosynthesis, UMP => UDP/UTP,CDP/CTP (module M00052, partly present)
1) UMP <=> UDP. ATP + UMP <=> ADP + UDP (R00158, EC 2.7.4.22). Catalysed by uridylate kinase: pyrH (LUX29_15015).
2) UDP <=> UTP. ATP + UDP <=> ADP + UTP (R00156, EC 2.7.4.6). Catalysed by nucleoside-diphosphate kinase: ndk.
3) UTP <=> CTP. Reaction R00571 or R00573.
4) CTP <=> CDP. ATP + CDP <=> ADP + CTP (R00570, EC 2.7.4.6). Catalysed by nucleoside-diphosphate kinase: ndk.

## Glucuronate degradation, glucuronate => pyruvate + glyceraldehyde-3P (module M00061, partly present)
1) D-Glucuronate <=> D-Fructuronate (R01482, EC 5.3.1.12). Catalysed by glucuronate isomerase: uxaC (LUX29_05760).
2) D-Fructuronate <=> D-Mannonate. Reaction R02454.
3) D-Mannonate <=> 2-Dehydro-3-deoxy-D-gluconate. D-Mannonate <=> 2-Dehydro-3-deoxy-D-gluconate + H2O (R05606, EC 4.2.1.8). Catalysed by mannonate dehydratase: uxuA (LUX29_05820).
4) 2-Dehydro-3-deoxy-D-gluconate <=> 2-Dehydro-3-deoxy-6-phospho-D-gluconate. Reaction R01541.
5) 2-Dehydro-3-deoxy-6-phospho-D-gluconate <=> Pyruvate + D-Glyceraldehyde 3-phosphate. Reaction R05605 (eda), as in step 4 of module M00008.

## CMP-KDO biosynthesis, ribulose-5P => CMP-KDO (module M00063, partly present)
1) D-Ribulose 5-phosphate <=> D-Arabinose 5-phosphate. D-Arabinose 5-phosphate <=> D-Ribulose 5-phosphate (R01530, EC 5.3.1.13). Catalysed by arabinose-5-phosphate isomerase: LUX29_20915.
2) D-Arabinose 5-phosphate <=> 3-Deoxy-D-manno-octulosonate 8-phosphate. 3-Deoxy-D-manno-octulosonate 8-phosphate + Orthophosphate <=> Phosphoenolpyruvate + D-Arabinose 5-phosphate + H2O (R03254, EC 2.5.1.55). Catalysed by 2-dehydro-3-deoxyphosphooctonate aldolase (KDO 8-P synthase): kdsA (LUX29_14900).
3) 3-Deoxy-D-manno-octulosonate 8-phosphate <=> 3-Deoxy-D-manno-octulosonate. Reaction R03350.
4) 3-Deoxy-D-manno-octulosonate <=> CMP-3-deoxy-D-manno-octulosonate. CTP + 3-Deoxy-D-manno-octulosonate <=> Diphosphate + CMP-3-deoxy-D-manno-octulosonate (R03351, EC 2.7.7.38). Catalysed by 3-deoxy-manno-octulosonate cytidylyltransferase (CMP-KDO synthetase): LUX29_08635.

## C1-unit interconversion, prokaryotes (module M00140, partly present)
1) Tetrahydrofolate <=> 5,10-Methylenetetrahydrofolate. Reaction R00945 (LUX29_11680), as in step 4 of module M00975.
2) 5,10-Methylenetetrahydrofolate <=> 5,10-Methenyltetrahydrofolate. 5,10-Methylenetetrahydrofolate + NADP+ <=> 5,10-Methenyltetrahydrofolate + NADPH (R01220, EC 1.5.1.5). Catalysed by methylenetetrahydrofolate dehydrogenase (NADP+) / methenyltetrahydrofolate cyclohydrolase: folD (LUX29_19555).
3) 5,10-Methenyltetrahydrofolate <=> 10-Formyltetrahydrofolate. 5,10-Methenyltetrahydrofolate + H2O <=> 10-Formyltetrahydrofolate + H+ (R01655, EC 3.5.4.9). Catalysed by methylenetetrahydrofolate dehydrogenase (NADP+) / methenyltetrahydrofolate cyclohydrolase: folD.
4) 10-Formyltetrahydrofolate <=> Tetrahydrofolate. Reaction R00943.

## Serine biosynthesis, glycerate-3P => serine (module M00020, partly present)
1) 3-Phospho-D-glycerate <=> 3-Phosphonooxypyruvate. 3-Phospho-D-glycerate + NAD+ <=> 3-Phosphonooxypyruvate + NADH + H+ (R01513, EC 1.1.1.95). Catalysed by D-3-phosphoglycerate dehydrogenase / 2-oxoglutarate reductase: LUX29_00920.
2) 3-Phosphonooxypyruvate <=> O-Phospho-L-serine. Reaction R04173.
3) O-Phospho-L-serine <=> L-Serine. O-Phospho-L-serine + H2O <=> L-Serine + Orthophosphate (R00582, EC 3.1.3.3). Catalysed by phosphoserine phosphatase: serB (LUX29_18950).

## Methionine degradation (module M00035, partly present)
1) L-Methionine <=> S-Adenosyl-L-methionine. Orthophosphate + Diphosphate + S-Adenosyl-L-methionine <=> ATP + L-Methionine + H2O (R00177, EC 2.5.1.6). Catalysed by S-adenosylmethionine synthetase: metK (LUX29_06245).
2) S-Adenosyl-L-methionine <=> S-Adenosyl-L-homocysteine. Reaction R04858.
3) S-Adenosyl-L-homocysteine <=> L-Homocysteine. S-Adenosyl-L-homocysteine + H2O <=> Adenosine + L-Homocysteine (R00192, EC 3.13.2.1). Catalysed by adenosylhomocysteinase: ahcY (LUX29_22310).
4) L-Serine + L-Homocysteine <=> L-Cystathionine. Reaction R01290.

## UDP-MurNAc biosynthesis, anhMurNAc => UDP-MurNAc (module M00996, partly present)
1) 1,6-Anhydro-N-acetyl-beta-muramate <=> N-Acetylmuramic acid 6-phosphate. Reaction R12755.
2) N-Acetylmuramic acid 6-phosphate <=> N-Acetylmuramate. Reaction R11785.
3) N-Acetylmuramate <=> N-Acetylmuramic acid alpha-1-phosphate. N-Acetylmuramate + ATP <=> N-Acetylmuramic acid alpha-1-phosphate + ADP (R11024, EC 2.7.1.221). Catalysed by N-acetylmuramate 1-kinase: tsaE (LUX29_22320).
4) N-Acetylmuramic acid alpha-1-phosphate <=> UDP-N-acetylmuramate. N-Acetylmuramic acid alpha-1-phosphate + UTP <=> UDP-N-acetylmuramate + Diphosphate (R11025, EC 2.7.7.99). Catalysed by N-acetyl-alpha-D-muramate 1-phosphate uridylyltransferase: LUX29_22325.

## Further reactions
- trans-Hexadec-2-enoyl-CoA <=> (S)-3-Hydroxyhexadecanoyl-CoA. (S)-3-Hydroxyhexadecanoyl-CoA <=> trans-Hexadec-2-enoyl-CoA + H2O (R04738, EC 4.2.1.17). Catalysed by 3-hydroxyacyl-CoA dehydrogenase / enoyl-CoA hydratase / 3-hydroxybutyryl-CoA epimerase: LUX29_09240, LUX29_18775.
